Metabolism of xenobiotics by cytochrome P450 in Alistipes onderdonkii subsp. vulgaris
Subsystem of 2585117.3 (emmamglass/ProbioticsAndWomensHealth), a genome-scale metabolic model of Alistipes onderdonkii subsp. vulgaris. It holds 20 reactions and 3 genes.
The model file names no subsystems; reactions are grouped by the subsystem or pathway that their identifiers have in BiGG, VMH, KEGG or MetaCyc, so a group may be only a fragment of its pathway.
Gene identifiers with a prefix, such as aok:A3BBH6_04650, appear to be sequence matches in KEGG and can belong to other species.

reaction | equation | compartment | EC | gene rule | PMID
Trichloroethanol:NAD+ oxidoreductase | Chloral hydrate + NADH + H+ ⇌ Trichloroethanol + H2O + NAD | cytosol | 1.1.1.1 | aok:A3BBH6_04650 or mmp:MMP0802 | -
glutathione-S-transferase | 2,3-Epoxyaflatoxin B1 + GSH ⇌ Aflatoxin B1exo-8,9-epoxide-GSH | cytosol | 2.5.1.18 | ges:VT84_03795 | -
1,1-Dichloroethylene-Epoxide:Glutathione S-(Chloroepoxyethyl)Transferase [2-(S-Glutathionyl)Acetyl-Chloride-Forming] | 2,2-Dichlorooxirane + GSH ⇌ 2-(S-Glutathionyl)acetyl chloride + Cl- + H+ | cytosol | 2.5.1.18 | ges:VT84_03795 | -
Trichloroethene:Glutathione S-(1,2-Dichlorovinyl)Transferase | TCE + GSH ⇌ DCVG + H+ + Cl- | cytosol | 2.5.1.18 | ges:VT84_03795 | -
2-(S-Glutathionyl)Acetyl-Chloride:Glutathione 2-(S-Glutathionyl)Acetyltransferase | GSH + 2-(S-Glutathionyl)acetyl chloride ⇌ 2-(S-Glutathionyl)acetyl glutathione + H+ + Cl- | cytosol | 2.5.1.18 | ges:VT84_03795 | -
Chloroacetyl-Chloride:Glutathione S-Chloroacetyltransferase | Chloroacetyl chloride + GSH ⇌ S-(2-Chloroacetyl)glutathione + H+ + Cl- | cytosol | 2.5.1.18 | ges:VT84_03795 | -
1-Nitro-5-Hydroxy-6-Glutathionyl-5,6-Dihydronaphthalene Glutathione-Lyase (Epoxide-Forming) | 1-Nitronaphthalene-5,6-oxide + GSH ⇌ 1-Nitro-5-hydroxy-6-glutathionyl-5,6-dihydronaphthalene | cytosol | 2.5.1.18 | ges:VT84_03795 | -
1-Nitro-7-Hydroxy-8-Glutathionyl-7,8-Dihydronaphthalene Glutathione-Lyase (Epoxide-Forming) | 1-Nitronaphthalene-7,8-oxide + GSH ⇌ 1-Nitro-7-hydroxy-8-glutathionyl-7,8-dihydronaphthalene | cytosol | 2.5.1.18 | ges:VT84_03795 | -
2,3-Dihydro-2-S-Glutathionyl-3-Hydroxy Bromobenzene Glutathione-Lyase (Epoxide-Forming) | Bromobenzene-2,3-oxide + GSH ⇌ 2,3-Dihydro-2-S-glutathionyl-3-hydroxy bromobenzene | cytosol | 2.5.1.18 | ges:VT84_03795 | -
7,8-dihydro-7-hydroxy-8-S-glutathionyl-benzo[a]pyrene hydrolase | Benzo[a]pyrene-cis-7,8-dihydrodiol + GSH ⇌ 7,8-Dihydro-7-hydroxy-8-S-glutathionyl-benzo[a]pyrene + H2O | cytosol | 2.5.1.18 | ges:VT84_03795 | -
(1S)-Hydroxy-(2S)-Glutathionyl-1,2-Dihydronaphthalene Glutathione-Lyase (Epoxide-Forming) | (1S,2R)-Naphthalene epoxide + GSH ⇌ (1S)-Hydroxy-(2S)-glutathionyl-1,2-dihydronaphthalene | cytosol | 2.5.1.18 | ges:VT84_03795 | -
S-(2,2-Dichloro-1-Hydroxy)Ethyl-Glutathione 2,2-Dichloroacetaldehyde-Lyase (Glutathione-Forming) | 2,2-Dichloroacetaldehyde + GSH ⇌ S-(2,2-Dichloro-1-hydroxy)ethyl glutathione | cytosol | 2.5.1.18 | ges:VT84_03795 | -
4,5-Dihydro-4-Hydroxy-5-S-Glutathionyl-Benzo[A]Pyrene Glutathione-Lyase (Epoxide-Forming) | Benzo[a]pyrene-4,5-oxide + GSH ⇌ 4,5-Dihydro-4-hydroxy-5-S-glutathionyl-benzo[a]pyrene | cytosol | 2.5.1.18 | ges:VT84_03795 | -
2-Bromoacetaldehyde:Glutathione S-(Formylmethyl)Transferase | 2-Bromoacetaldehyde + GSH ⇌ HBr + S-(Formylmethyl)glutathione + H+ | cytosol | 2.5.1.18 | ges:VT84_03795 | -
1,2-Dibromoethane:Glutathione Ethylenetransferase | 1,2-Dibromoethane + GSH ⇌ Glutathione episulfonium ion + H+ + 2 HBr | cytosol | 2.5.1.18 | ges:VT84_03795 | -
(1R)-Glutathionyl-(2R)-Hydroxy-1,2-Dihydronaphthalene Glutathione-Lyase (Epoxide-Forming) | GSH + (1S,2R)-Naphthalene epoxide ⇌ (1R)-Glutathionyl-(2R)-hydroxy-1,2-dihydronaphthalene | cytosol | 2.5.1.18 | ges:VT84_03795 | -
3,4-Dihydro-3-Hydroxy-4-S-Glutathionyl Bromobenzene Glutathione-Lyase (Epoxide-Forming) | Bromobenzene-3,4-oxide + GSH ⇌ 3,4-Dihydro-3-hydroxy-4-S-glutathionyl bromobenzene | cytosol | 2.5.1.18 | ges:VT84_03795 | -
1-Nitro-5-Glutathionyl-6-Hydroxy-5,6-Dihydronaphthalene Glutathione-Lyase (Epoxide-Forming) | GSH + 1-Nitronaphthalene-5,6-oxide ⇌ 1-Nitro-5-glutathionyl-6-hydroxy-5,6-dihydronaphthalene | cytosol | 2.5.1.18 | ges:VT84_03795 | -
(1R)-Hydroxy-(2R)-Glutathionyl-1,2-Dihydronaphthalene Glutathione-Lyase (Epoxide-Forming) | (1R,2S)-Naphthalene epoxide + GSH ⇌ (1R)-Hydroxy-(2R)-glutathionyl-1,2-dihydronaphthalene | cytosol | 2.5.1.18 | ges:VT84_03795 | -
1-Nitro-7-Glutathionyl-8-Hydroxy-7,8-Dihydronaphthalene Glutathione-Lyase (Epoxide-Forming) | GSH + 1-Nitronaphthalene-7,8-oxide ⇌ 1-Nitro-7-glutathionyl-8-hydroxy-7,8-dihydronaphthalene | cytosol | 2.5.1.18 | ges:VT84_03795 | -